A KEGG organism pathway
Organism: Legionella pneumophila subsp. pneumophila Thunder Bay (Prokaryotes > Bacteria > other Gammaproteobacteria > Legionella)
Derived from the reference map by orthology, which does not show that the pathway is active here.

Reactions:
D-Glucose 1-phosphate <=> D-Glucose 6-phosphate (R08639, EC 5.4.2.2). Catalysed by phosphomannomutase / phosphoglucomutase: algC (LP6_2516).
D-Glucose => D-Glucose 6-phosphate. ATP + D-Glucose <=> ADP + D-Glucose 6-phosphate (R00299, EC 2.7.1.2). Catalysed by glucokinase: glk (LP6_0412).
D-Glucose 6-phosphate <=> D-Fructose 6-phosphate (R00771, EC 5.3.1.9). Catalysed by glucose-6-phosphate isomerase: gpi (LP6_0743).
Starch => D-Glucose. Starch + H2O <=> D-Glucose + Starch (R01790, EC 3.2.1.3). Catalysed by glucoamylase: legY (LP6_0415).
Starch <=> Dextrin + Maltose (R02112, EC 3.2.1.1). Catalysed by alpha-amylase: LP6_1648, LP6_1650.
Dextrin => D-Glucose. Dextrin + H2O <=> D-Glucose + Dextrin (R01791, EC 3.2.1.3). Catalysed by glucoamylase: legY.
Maltodextrin => Maltose. Maltodextrin + H2O <=> Maltose (R11262, EC 3.2.1.1). Catalysed by alpha-amylase: LP6_1648, LP6_1650.

The pathway described above: Starch and sucrose metabolism - Legionella pneumophila subsp. pneumophila Thunder Bay
KEGG pathway lpm00500
Class: Metabolism > Carbohydrate metabolism
